A KEGG organism pathway
Organism: Corynebacterium vitaeruminis (Prokaryotes > Bacteria > Actinomycetota > Corynebacterium) (part 4 of 6)
The steps and any description are KEGG's general ones. This genome's genes are matched to them by orthology.

Reaction sequence 55 (genes listed for only part of it)
Step 12: Citrate <=> (3S)-Citryl-CoA. Reaction R01322. No gene is listed for this step.
Step 13: (3S)-Citryl-CoA <=> Oxaloacetate + Acetyl-CoA. Reaction R00354. No gene is listed for this step.

Reaction sequence 56
Step 1: L-Glutamine <=> Carbamoyl phosphate. 2 ATP + L-Glutamine + HCO3- + H2O <=> 2 ADP + Orthophosphate + L-Glutamate + Carbamoyl phosphate (R00575, EC 6.3.5.5). Catalysed by carbamoyl-phosphate synthase large subunit: carB (B843_07530); carbamoyl-phosphate synthase small subunit: B843_07535.
Step 2: Carbamoyl phosphate <=> N-Carbamoyl-L-aspartate. Carbamoyl phosphate + L-Aspartate <=> Orthophosphate + N-Carbamoyl-L-aspartate (R01397, EC 2.1.3.2). Catalysed by aspartate carbamoyltransferase catalytic subunit: pyrB (B843_07545).
Step 3: N-Carbamoyl-L-aspartate <=> (S)-Dihydroorotate. (S)-Dihydroorotate + H2O <=> N-Carbamoyl-L-aspartate (R01993, EC 3.5.2.3). Catalysed by dihydroorotase: pyrC (B843_07540).
Step 4: (S)-Dihydroorotate <=> Orotate. (S)-Dihydroorotate + Quinone <=> Orotate + Hydroquinone (R01868, EC 1.3.5.2). Catalysed by dihydroorotate dehydrogenase: B843_07155.
Step 5: Orotate + 5-Phospho-alpha-D-ribose 1-diphosphate <=> Orotidine 5'-phosphate. Orotidine 5'-phosphate + Diphosphate <=> Orotate + 5-Phospho-alpha-D-ribose 1-diphosphate (R01870, EC 2.4.2.10). Catalysed by orotate phosphoribosyltransferase: pyrE (B843_11605).
Step 6: Orotidine 5'-phosphate <=> UMP. Orotidine 5'-phosphate <=> UMP + CO2 (R00965, EC 4.1.1.23). Catalysed by orotidine-5'-phosphate decarboxylase: pyrF (B843_07525).

Reaction sequence 57 (genes listed for only part of it)
Step 1: Phenylacetic acid <=> Phenylacetyl-CoA. ATP + Phenylacetic acid + CoA <=> AMP + Diphosphate + Phenylacetyl-CoA (R02539, EC 6.2.1.30). Catalysed by phenylacetate-CoA ligase: B843_10495.
Step 2: Phenylacetyl-CoA <=> 2-(1,2-Epoxy-1,2-dihydrophenyl)acetyl-CoA. Phenylacetyl-CoA + Oxygen + NADPH + H+ <=> 2-(1,2-Epoxy-1,2-dihydrophenyl)acetyl-CoA + H2O + NADP+ (R09838, EC 1.14.13.149). Catalysed by ring-1,2-phenylacetyl-CoA epoxidase subunit PaaA: paaA (B843_10485); ring-1,2-phenylacetyl-CoA epoxidase subunit PaaB: paaB (B843_10480); ring-1,2-phenylacetyl-CoA epoxidase subunit PaaC: B843_10475; ring-1,2-phenylacetyl-CoA epoxidase subunit PaaD: B843_10470; ring-1,2-phenylacetyl-CoA epoxidase subunit PaaE: B843_10465.
Step 3: 2-(1,2-Epoxy-1,2-dihydrophenyl)acetyl-CoA <=> 2-Oxepin-2(3H)-ylideneacetyl-CoA. Reaction R09837. No gene is listed for this step.
Step 4: 2-Oxepin-2(3H)-ylideneacetyl-CoA <=> 3-Oxo-5,6-dehydrosuberyl-CoA semialdehyde. 2-Oxepin-2(3H)-ylideneacetyl-CoA + H2O <=> 3-Oxo-5,6-dehydrosuberyl-CoA semialdehyde (R09836, EC 3.3.2.12). Catalysed by oxepin-CoA hydrolase / 3-oxo-5,6-dehydrosuberyl-CoA semialdehyde dehydrogenase: B843_10435.
Step 5: 3-Oxo-5,6-dehydrosuberyl-CoA semialdehyde <=> 3-Oxo-5,6-dehydrosuberyl-CoA. 3-Oxo-5,6-dehydrosuberyl-CoA semialdehyde + NADP+ + H2O <=> 3-Oxo-5,6-dehydrosuberyl-CoA + NADPH + H+ (R09820, EC 1.2.1.91). Catalysed by oxepin-CoA hydrolase / 3-oxo-5,6-dehydrosuberyl-CoA semialdehyde dehydrogenase: B843_10435.
Step 6: 3-Oxo-5,6-dehydrosuberyl-CoA <=> 5-Carboxy-2-pentenoyl-CoA. Reaction R09839. No gene is listed for this step.
Step 7: 5-Carboxy-2-pentenoyl-CoA <=> (3S)-3-Hydroxyadipyl-CoA. 5-Carboxy-2-pentenoyl-CoA + H2O <=> (3S)-3-Hydroxyadipyl-CoA (R06942, EC 4.2.1.17). Catalysed by enoyl-CoA hydratase: B843_04785.
Step 8: (3S)-3-Hydroxyadipyl-CoA <=> 3-Oxoadipyl-CoA. (3S)-3-Hydroxyadipyl-CoA + NAD+ <=> 3-Oxoadipyl-CoA + NADH + H+ (R06941, EC 1.1.1.157). Catalysed by 3-hydroxybutyryl-CoA dehydrogenase: B843_08540, B843_10445.
Step 9: 3-Oxoadipyl-CoA <=> Succinyl-CoA. Reaction R00829. No gene is listed for this step.

Reaction sequence 58 (genes listed for only part of it)
Step 1: Sulfur-carrier protein <=> Adenylyl-[sulfur-carrier protein]. Reaction R07459. No gene is listed for this step.
Step 2: Adenylyl-[sulfur-carrier protein] <=> Thiocarboxy-[sulfur-carrier protein]. Reaction R07461. No gene is listed for this step.
Step 3: New starting compound: Glycine <=> Iminoglycine. Glycine + Oxygen <=> Iminoglycine + Hydrogen peroxide (R07463, EC 1.4.3.19). Catalysed by glycine oxidase: B843_08480.
Step 4: 1-Deoxy-D-xylulose 5-phosphate + Iminoglycine + Thiocarboxy-[sulfur-carrier protein] <=> 2-[(2R,5Z)-2-Carboxy-4-methylthiazol-5(2H)-ylidene]ethyl phosphate. 1-Deoxy-D-xylulose 5-phosphate + Iminoglycine + Thiocarboxy-[sulfur-carrier protein] <=> 2-[(2R,5Z)-2-Carboxy-4-methylthiazol-5(2H)-ylidene]ethyl phosphate + Sulfur-carrier protein + 2 H2O (R10247, EC 2.8.1.10). Catalysed by thiazole synthase: thiG (B843_08490).
Step 5: 2-[(2R,5Z)-2-Carboxy-4-methylthiazol-5(2H)-ylidene]ethyl phosphate <=> 2-(2-Carboxy-4-methylthiazol-5-yl)ethyl phosphate. Reaction R09977. No gene is listed for this step.
Step 6: New starting compound: Aminoimidazole ribotide <=> 4-Amino-2-methyl-5-(phosphooxymethyl)pyrimidine. Aminoimidazole ribotide + S-Adenosyl-L-methionine <=> 4-Amino-2-methyl-5-(phosphooxymethyl)pyrimidine + 5'-Deoxyadenosine + L-Methionine + Formate + CO (R03472, EC 4.1.99.17). Catalysed by phosphomethylpyrimidine synthase: B843_08470.
Step 7: 4-Amino-2-methyl-5-(phosphooxymethyl)pyrimidine <=> 4-Amino-5-hydroxymethyl-2-methylpyrimidine diphosphate. Reaction R04509 (B843_02370), as in step 3 of reaction sequence 39.
Step 8: 4-Amino-5-hydroxymethyl-2-methylpyrimidine diphosphate + 2-(2-Carboxy-4-methylthiazol-5-yl)ethyl phosphate <=> Thiamin monophosphate. 4-Amino-5-hydroxymethyl-2-methylpyrimidine diphosphate + 2-(2-Carboxy-4-methylthiazol-5-yl)ethyl phosphate <=> Thiamin monophosphate + Diphosphate + CO2 (R10712, EC 2.5.1.3). Catalysed by thiamine-phosphate pyrophosphorylase: thiE.
Step 9: Thiamin monophosphate <=> Thiamin diphosphate. ATP + Thiamin monophosphate <=> ADP + Thiamin diphosphate (R00617, EC 2.7.4.16). Catalysed by thiamine-monophosphate kinase: B843_06310.

Reaction sequence 59
Step 1: Acetyl-CoA <=> Malonyl-CoA. ATP + Acetyl-CoA + HCO3- <=> ADP + Orthophosphate + Malonyl-CoA (R00742, EC 6.4.1.2). Catalysed by acetyl-CoA/propionyl-CoA/long-chain acyl-CoA carboxylase, biotin carboxylase, biotin carboxyl carrier protein: B843_02895.
Step 2: Malonyl-CoA <=> Malonyl-[acyl-carrier protein]. Malonyl-CoA + Acyl-carrier protein <=> CoA + Malonyl-[acyl-carrier protein] (R01626, EC 2.3.1.-). Catalysed by fatty acid synthase, bacteria type: B843_03170, B843_10505.
Step 3: From the substrate of step 1: Acetyl-CoA <=> Acetyl-[acyl-carrier protein]. Acetyl-CoA + Acyl-carrier protein <=> CoA + Acetyl-[acyl-carrier protein] (R01624, EC 2.3.1.-). Catalysed by fatty acid synthase, bacteria type: B843_03170, B843_10505.
Step 4: Acetyl-[acyl-carrier protein] + Malonyl-[acyl-carrier protein] <=> Acetoacetyl-[acp]. Reaction R04355 (B843_03170, B843_10505), as in step 1 of reaction sequence 1.

Reaction sequence 60 (genes listed for only part of it)
Step 1: AMP <=> IMP. Reaction R00181. No gene is listed for this step.
Step 2: IMP <=> Inosine. IMP + H2O <=> Inosine + Orthophosphate (R01126, EC 3.1.3.5). Catalysed by 5'-nucleotidase: B843_00570.
Step 3: From the substrate of step 1: AMP <=> Adenosine. AMP + H2O <=> Adenosine + Orthophosphate (R00183, EC 3.1.3.5). Catalysed by 5'-nucleotidase: B843_00570.
Step 4: Adenosine <=> Inosine. Adenosine + H2O <=> Inosine + Ammonia (R01560, EC 3.5.4.4). Catalysed by adenosine deaminase: B843_02840; purine-nucleoside/S-methyl-5'-thioadenosine phosphorylase / adenosine deaminase: B843_08935.
Step 5: Inosine <=> Hypoxanthine. Inosine + Orthophosphate <=> Hypoxanthine + alpha-D-Ribose 1-phosphate (R01863, EC 2.4.2.1). Catalysed by purine-nucleoside phosphorylase: B843_09665; purine-nucleoside/S-methyl-5'-thioadenosine phosphorylase / adenosine deaminase: B843_08935.
Step 6: Hypoxanthine <=> Xanthine. Reaction R01768 or R01769. No gene is listed for this step.
Step 7: Xanthine <=> Urate. Reaction R02103 or R02107. No gene is listed for this step.

Reaction sequence 61
Step 1: Chorismate <=> Prephenate (R01715, EC 5.4.99.5). Catalysed by chorismate mutase: B843_04415.
Step 2: Prephenate <=> Phenylpyruvate. Prephenate <=> Phenylpyruvate + H2O + CO2 (R01373, EC 4.2.1.51). Catalysed by prephenate dehydratase: B843_12245.
Step 3: Phenylpyruvate <=> L-Phenylalanine. L-Phenylalanine + 2-Oxoglutarate <=> Phenylpyruvate + L-Glutamate (R00694, EC 2.6.1.9). Catalysed by histidinol-phosphate aminotransferase: B843_00830, B843_08755, B843_09335.

Reaction sequence 62
Step 1: Chorismate <=> Prephenate. Reaction R01715 (B843_04415), as in step 1 of reaction sequence 61.
Step 2: Prephenate <=> 3-(4-Hydroxyphenyl)pyruvate. Prephenate + NAD+ <=> 3-(4-Hydroxyphenyl)pyruvate + CO2 + NADH + H+ (R01728, EC 1.3.1.12). Catalysed by prephenate dehydrogenase: B843_01225.
Step 3: 3-(4-Hydroxyphenyl)pyruvate <=> L-Tyrosine. L-Tyrosine + 2-Oxoglutarate <=> 3-(4-Hydroxyphenyl)pyruvate + L-Glutamate (R00734, EC 2.6.1.9). Catalysed by histidinol-phosphate aminotransferase: B843_00830, B843_08755, B843_09335.

Reaction sequence 63 (genes listed for only part of it)
Step 1: L-Glutamate <=> 4-Aminobutanoate. Reaction R00261. No gene is listed for this step.
Step 2: 4-Aminobutanoate <=> Succinate semialdehyde. 4-Aminobutanoate + 2-Oxoglutarate <=> Succinate semialdehyde + L-Glutamate (R01648, EC 2.6.1.19). Catalysed by 4-aminobutyrate aminotransferase / (S)-3-amino-2-methylpropionate transaminase / 5-aminovalerate transaminase: B843_11775.
Step 3: Succinate semialdehyde <=> Succinate. Succinate semialdehyde + NAD+ + H2O <=> Succinate + NADH + H+ (R00713, EC 1.2.1.16). Catalysed by succinate-semialdehyde dehydrogenase / glutarate-semialdehyde dehydrogenase: B843_04410, gabD2 (B843_08910), B843_11770. Alternatively: Succinate semialdehyde + NADP+ + H2O <=> Succinate + NADPH + H+ (R00714, EC 1.2.1.16, 1.2.1.79). Catalysed by succinate-semialdehyde dehydrogenase / glutarate-semialdehyde dehydrogenase: B843_04410, gabD2, B843_11770.

Reaction sequence 64 (genes listed for only part of it)
Step 1: L-Methionine <=> S-Adenosyl-L-methionine. Orthophosphate + Diphosphate + S-Adenosyl-L-methionine <=> ATP + L-Methionine + H2O (R00177, EC 2.5.1.6). Catalysed by S-adenosylmethionine synthetase: B843_03545, B843_07495.
Step 2: S-Adenosyl-L-methionine <=> S-Adenosyl-L-homocysteine. S-Adenosyl-L-methionine + DNA cytosine <=> S-Adenosyl-L-homocysteine + 5-Methylcytosine in DNA (R04858, EC 2.1.1.37). Catalysed by DNA (cytosine-5)-methyltransferase 1: B843_05605.
Step 3: S-Adenosyl-L-homocysteine <=> L-Homocysteine. S-Adenosyl-L-homocysteine + H2O <=> Adenosine + L-Homocysteine (R00192, EC 3.13.2.1). Catalysed by adenosylhomocysteinase: B843_03070.
Step 4: L-Serine + L-Homocysteine <=> L-Cystathionine. Reaction R01290. No gene is listed for this step.

Reaction sequence 65 (genes listed for only part of it)
Step 1: Sulfate <=> Adenylyl sulfate. ATP + Sulfate <=> Diphosphate + Adenylyl sulfate (R00529, EC 2.7.7.4). Catalysed by sulfate adenylyltransferase subunit 1: B843_11820; sulfate adenylyltransferase subunit 2: B843_11825.
Step 2: Adenylyl sulfate <=> 3'-Phosphoadenylyl sulfate. Reaction R00509. No gene is listed for this step.
Step 3: 3'-Phosphoadenylyl sulfate <=> Sulfite. Thioredoxin + 3'-Phosphoadenylyl sulfate <=> Thioredoxin disulfide + Sulfite + Adenosine 3',5'-bisphosphate (R02021, EC 1.8.4.8). Catalysed by phosphoadenosine phosphosulfate reductase: B843_11830.
Step 4: Sulfite <=> Hydrogen sulfide. Hydrogen sulfide + 6 Oxidized ferredoxin + 3 H2O <=> Sulfite + 6 Reduced ferredoxin + 6 H+ (R00859, EC 1.8.7.1). Catalysed by sulfite reductase (ferredoxin): B843_11840.

Reaction sequence 66 (genes listed for only part of it)
Step 1: Nitrate <=> Nitrite. Nitrite + Acceptor + H2O <=> Nitrate + Reduced acceptor (R00798, EC 1.7.99.-). Catalysed by nitrate reductase / nitrite oxidoreductase, alpha subunit: narZ (B843_02330); nitrate reductase / nitrite oxidoreductase, beta subunit: narY (B843_02325); nitrate reductase gamma subunit: B843_02315.
Step 2: Nitrite <=> Nitric oxide. Nitric oxide + H2O + Ferricytochrome c <=> Nitrite + Ferrocytochrome c + H+ (R00783, EC 1.7.2.1). Catalysed by nitrite reductase (NO-forming): B843_12405. Alternatively: Nitric oxide + H2O + Oxidized azurin <=> Nitrite + Reduced azurin + H+ (R00785, EC 1.7.2.1). Catalysed by nitrite reductase (NO-forming): B843_12405.
Step 3: Nitric oxide <=> Nitrous oxide. Reaction R00294. No gene is listed for this step.
Step 4: Nitrous oxide <=> Nitrogen. Reaction R02804. No gene is listed for this step.

Reaction sequence 67 (genes listed for only part of it)
Step 1: Pyruvate <=> (R)-2-Methylmalate. Reaction R07399. No gene is listed for this step.
Step 2: (R)-2-Methylmalate <=> 2-Methylmaleate. (R)-2-Methylmalate <=> 2-Methylmaleate + H2O (R03896, EC 4.2.1.35). Catalysed by 3-isopropylmalate/(R)-2-methylmalate dehydratase large subunit: B843_06270; 3-isopropylmalate/(R)-2-methylmalate dehydratase small subunit: leuD.
Step 3: 2-Methylmaleate <=> D-erythro-3-Methylmalate. 2-Methylmaleate + H2O <=> D-erythro-3-Methylmalate (R03898, EC 4.2.1.35). Catalysed by 3-isopropylmalate/(R)-2-methylmalate dehydratase large subunit: B843_06270; 3-isopropylmalate/(R)-2-methylmalate dehydratase small subunit: leuD.
Step 4: D-erythro-3-Methylmalate <=> 2-Oxobutanoate. 2-Oxobutanoate + CO2 + NADH + H+ <=> D-erythro-3-Methylmalate + NAD+ (R00994, EC 1.1.1.85). Catalysed by 3-isopropylmalate dehydrogenase: B843_06150.

Reaction sequence 68 (genes listed for only part of it)
Step 1: D-Glucose 1-phosphate <=> ADP-glucose. ATP + D-Glucose 1-phosphate <=> Diphosphate + ADP-glucose (R00948, EC 2.7.7.27). Catalysed by glucose-1-phosphate adenylyltransferase: glgC (B843_05370).
Step 2: ADP-glucose <=> Amylose. Reaction R02421. No gene is listed for this step.
Step 3: Amylose <=> Starch (R02110, EC 2.4.1.18). Catalysed by 1,4-alpha-glucan branching enzyme: B843_05900.
Step 4: Starch <=> Maltodextrin. Starch + n H2O <=> (n+1) Maltodextrin (R11261, EC 3.2.1.68). Catalysed by isoamylase: B843_08785.
Step 5: Maltodextrin <=> 1-alpha-D-[(1->4)-alpha-D-Glucosyl](n-1)-alpha-D-glucopyranoside. Reaction R01824. No gene is listed for this step.
Step 6: 1-alpha-D-[(1->4)-alpha-D-Glucosyl](n-1)-alpha-D-glucopyranoside <=> alpha,alpha-Trehalose. Reaction R11256. No gene is listed for this step.

Reaction sequence 69 (genes listed for only part of it)
Step 1: Betaine <=> N,N-Dimethylglycine. Reaction R13016. No gene is listed for this step.
Step 2: N,N-Dimethylglycine <=> Sarcosine. Reaction R01564 or R01565 or R13028. No gene is listed for this step.
Step 3: Sarcosine <=> Glycine. Sarcosine + H2O + Oxygen <=> Glycine + Formaldehyde + Hydrogen peroxide (R00610, EC 1.5.3.1). Catalysed by sarcosine oxidase: B843_00645, B843_00670.
Step 4: Glycine <=> L-Serine. Reaction R00945 (glyA), as in step 1 of reaction sequence 32.
Step 5: L-Serine <=> Pyruvate. L-Serine <=> Pyruvate + Ammonia (R00220, EC 4.3.1.17, 4.3.1.19). Catalysed by L-serine dehydratase: B843_07690; threonine dehydratase: B843_08825.

Reaction sequence 70 (genes listed for only part of it)
Step 1: Triacylglycerol <=> 1,2-Diacyl-sn-glycerol. Triacylglycerol + H2O <=> 1,2-Diacyl-sn-glycerol + Fatty acid (R02250, EC 3.1.1.3). Catalysed by triacylglycerol lipase: B843_00485.
Step 2: 1,2-Diacyl-sn-glycerol <=> 1-Acylglycerol. 1,2-Diacyl-sn-glycerol + H2O <=> 1-Acylglycerol + Fatty acid (R02687, EC 3.1.1.3). Catalysed by triacylglycerol lipase: B843_00485.
Step 3: 1-Acylglycerol <=> Glycerol. Reaction R01351. No gene is listed for this step.

Reaction sequence 71 (genes listed for only part of it)
Step 1: GMP <=> Guanosine. GMP + H2O <=> Guanosine + Orthophosphate (R01227, EC 3.1.3.5). Catalysed by 5'-nucleotidase: B843_00570.
Step 2: Guanosine <=> Guanine. Guanosine + Orthophosphate <=> Guanine + alpha-D-Ribose 1-phosphate (R02147, EC 2.4.2.1). Catalysed by purine-nucleoside phosphorylase: B843_09665; purine-nucleoside/S-methyl-5'-thioadenosine phosphorylase / adenosine deaminase: B843_08935.
Step 3: Guanine <=> Xanthine. Reaction R01676. No gene is listed for this step.
Step 4: Xanthine <=> Urate. Reaction R02103 or R02107. No gene is listed for this step.

Further reactions
* 3-Hydroxypropionyl-CoA <=> Propenoyl-CoA. 3-Hydroxypropionyl-CoA <=> Propenoyl-CoA + H2O (R03045, EC 4.2.1.17). Catalysed by enoyl-CoA hydratase: B843_04785.
* OPC8-CoA <=> trans-2-Enoyl-OPC8-CoA. OPC8-CoA + FAD <=> trans-2-Enoyl-OPC8-CoA + FADH2 (R07888, EC 1.3.3.6). Catalysed by acyl-CoA oxidase: B843_03870.
* OPC6-CoA <=> trans-2-Enoyl-OPC6-CoA. OPC6-CoA + FAD <=> trans-2-Enoyl-OPC6-CoA + FADH2 (R07892, EC 1.3.3.6). Catalysed by acyl-CoA oxidase: B843_03870.
* OPC4-CoA <=> trans-2-Enoyl-OPC4-CoA. OPC4-CoA + FAD <=> trans-2-Enoyl-OPC4-CoA + FADH2 (R07896, EC 1.3.3.6). Catalysed by acyl-CoA oxidase: B843_03870.
* (2S)-Ethylmalonyl-CoA <=> (2R)-Ethylmalonyl-CoA (R09979, EC 5.1.99.1). Catalysed by methylmalonyl-CoA/ethylmalonyl-CoA epimerase: B843_05885.
* 2-Oxoglutarate <=> L-Glutamate. L-Glutamate + NADP+ + H2O <=> 2-Oxoglutarate + Ammonia + NADPH + H+ (R00248, EC 1.4.1.13, 1.4.1.4). Catalysed by glutamate dehydrogenase (NADP+): B843_08630; glutamate synthase (NADPH) large chain: B843_09220; glutamate synthase (NADPH) small chain: gltD (B843_09225).
* D-Erythrose 4-phosphate + Glycerone phosphate <=> Sedoheptulose 1,7-bisphosphate. Sedoheptulose 1,7-bisphosphate <=> Glycerone phosphate + D-Erythrose 4-phosphate (R01829, EC 4.1.2.13). Catalysed by fructose-bisphosphate aldolase, class II: B843_11575.
* 5'-Methylthioadenosine <=> 5-Methylthio-D-ribose. 5'-Methylthioadenosine + H2O <=> Adenine + 5-Methylthio-D-ribose (R01401, EC 3.2.2.9). Catalysed by adenosylhomocysteine nucleosidase: B843_11855.
* 5'-Methylthioadenosine <=> S-Methyl-5-thio-D-ribose 1-phosphate. 5'-Methylthioadenosine + Orthophosphate <=> Adenine + S-Methyl-5-thio-D-ribose 1-phosphate (R01402, EC 2.4.2.28). Catalysed by purine-nucleoside/S-methyl-5'-thioadenosine phosphorylase / adenosine deaminase: B843_08935.
* Cobalt-sirohydrochlorin <=> Cobalt-factor III. Cobalt-sirohydrochlorin + S-Adenosyl-L-methionine <=> Cobalt-factor III + S-Adenosyl-L-homocysteine (R05808, EC 2.1.1.151). Catalysed by precorrin-2 C20-methyltransferase / precorrin-3B C17-methyltransferase: B843_06975.
* Cobalt-precorrin 4 <=> Cobalt-precorrin 5A. Cobalt-precorrin 4 + S-Adenosyl-L-methionine <=> Cobalt-precorrin 5A + S-Adenosyl-L-homocysteine (R05810, EC 2.1.1.271). Catalysed by precorrin-4/cobalt-precorrin-4 C11-methyltransferase: B843_06990.
* Cobalt-precorrin 6 <=> Cobalt-dihydro-precorrin 6. Cobalt-precorrin 6 + NADH + H+ <=> Cobalt-dihydro-precorrin 6 + NAD+ (R05812, EC 1.3.1.106). Catalysed by precorrin-6A/cobalt-precorrin-6A reductase: B843_06985.
* Cobalt-dihydro-precorrin 6 <=> Cobalt-precorrin 7. Cobalt-dihydro-precorrin 6 + S-Adenosyl-L-methionine <=> Cobalt-precorrin 7 + S-Adenosyl-L-homocysteine + CO2 (R07774, EC 2.1.1.196). Catalysed by precorrin-6B C5,15-methyltransferase / cobalt-precorrin-6B C5,C15-methyltransferase: B843_06995.
* Cobalt-precorrin 7 <=> Cobalt-precorrin 8. Cobalt-precorrin 7 + S-Adenosyl-L-methionine <=> Cobalt-precorrin 8 + S-Adenosyl-L-homocysteine (R07775, EC 2.1.1.289). Catalysed by precorrin-6B C5,15-methyltransferase / cobalt-precorrin-6B C5,C15-methyltransferase: B843_06995.
* Cobalt-precorrin 8 <=> Cobyrinate (R05814, EC 5.4.99.60). Catalysed by precorrin-8X/cobalt-precorrin-8 methylmutase: B843_06970.
* Cobyrinate <=> Cob(II)yrinate a,c diamide. Cobyrinate + 2 L-Glutamine + 2 ATP + 2 H2O <=> Cob(II)yrinate a,c diamide + 2 L-Glutamate + 2 ADP + 2 Orthophosphate (R05815, EC 6.3.5.11). Catalysed by cobyrinic acid a,c-diamide synthase: B843_08300.
* Geranylgeranyl diphosphate <=> Prephytoene diphosphate. 2 Geranylgeranyl diphosphate <=> Diphosphate + Prephytoene diphosphate (R02065, EC 2.5.1.32). Catalysed by 15-cis-phytoene synthase: B843_11940.
* Prephytoene diphosphate <=> 15-cis-Phytoene. Prephytoene diphosphate <=> Diphosphate + 15-cis-Phytoene (R04218, EC 2.5.1.32). Catalysed by 15-cis-phytoene synthase: B843_11940.
* Dolichyl phosphate D-mannose + [Protein]-L-serine <=> (Man)1 (Ser/Thr)1. Dolichyl phosphate D-mannose + [Protein]-L-serine <=> Dolichyl phosphate + G13027 (R07620, EC 2.4.1.109). Catalysed by dolichyl-phosphate-mannose-protein mannosyltransferase: B843_04625.
* 5-Aminopentanoate <=> 5-Oxopentanoate. 5-Aminopentanoate + 2-Oxoglutarate <=> 5-Oxopentanoate + L-Glutamate (R02274, EC 2.6.1.48). Catalysed by 4-aminobutyrate aminotransferase / (S)-3-amino-2-methylpropionate transaminase / 5-aminovalerate transaminase: B843_11775.
* 5-Oxopentanoate <=> Glutarate. 5-Oxopentanoate + NAD+ + H2O <=> Glutarate + NADH + H+ (R02401, EC 1.2.1.20). Catalysed by succinate-semialdehyde dehydrogenase / glutarate-semialdehyde dehydrogenase: B843_04410, gabD2, B843_11770.
* Glutaryl-CoA <=> Crotonoyl-CoA. Glutaryl-CoA + Electron-transferring flavoprotein <=> Crotonoyl-CoA + Reduced electron-transferring flavoprotein + CO2 (R02488, EC 1.3.8.6). Catalysed by glutaryl-CoA dehydrogenase: B843_01205, B843_04820.
* D-Glycerate <=> 2-Phospho-D-glycerate. D-Glycerate + ATP <=> 2-Phospho-D-glycerate + ADP (R08572, EC 2.7.1.165). Catalysed by glycerate 2-kinase: B843_08635.
* 2-Phosphoglycolate <=> Glycolate. 2-Phosphoglycolate + H2O <=> Glycolate + Orthophosphate (R01334, EC 3.1.3.18). Catalysed by phosphoglycolate phosphatase: B843_09340.
* 3-Ketoglutaryl-[acp] methyl ester <=> 3-Hydroxyglutaryl-[acp] methyl ester. 3-Ketoglutaryl-[acp] methyl ester + NADPH + H+ <=> 3-Hydroxyglutaryl-[acp] methyl ester + NADP+ (R10116, EC 1.1.1.100). Catalysed by 3-oxoacyl-[acyl-carrier protein] reductase: fabG.
* 3-Ketopimeloyl-[acp] methyl ester <=> 3-Hydroxypimeloyl-[acp] methyl ester. 3-Ketopimeloyl-[acp] methyl ester + NADPH + H+ <=> 3-Hydroxypimeloyl-[acp] methyl ester + NADP+ (R10120, EC 1.1.1.100). Catalysed by 3-oxoacyl-[acyl-carrier protein] reductase: fabG.
* 2-Methoxy-6-all-trans-polyprenyl-1,4-benzoquinol <=> 5-Methoxy-2-methyl-3-(all-trans-polyprenyl)benzene-1,4-diol. S-Adenosyl-L-methionine + 2-Methoxy-6-all-trans-polyprenyl-1,4-benzoquinol <=> S-Adenosyl-L-homocysteine + 5-Methoxy-2-methyl-3-(all-trans-polyprenyl)benzene-1,4-diol (R09737, EC 2.1.1.201). Catalysed by demethylmenaquinone methyltransferase / 2-methoxy-6-polyprenyl-1,4-benzoquinol methylase: ubiE.
* UDP-glucose <=> UDP-glucuronate. UDP-glucose + H2O + 2 NAD+ <=> UDP-glucuronate + 2 NADH + 2 H+ (R00286, EC 1.1.1.22). Catalysed by UDPglucose 6-dehydrogenase: B843_11900.
* D-Xylulose <=> D-Xylulose 5-phosphate. ATP + D-Xylulose <=> ADP + D-Xylulose 5-phosphate (R01639, EC 2.7.1.17). Catalysed by xylulokinase: B843_09735.
* L-Leucine <=> 4-Methyl-2-oxopentanoate. L-Leucine + 2-Oxoglutarate <=> 4-Methyl-2-oxopentanoate + L-Glutamate (R01090, EC 2.6.1.42). Catalysed by branched-chain amino acid aminotransferase: B843_09155.
* 3-Methylcrotonyl-CoA <=> 3-Methylglutaconyl-CoA. ATP + 3-Methylcrotonyl-CoA + HCO3- <=> ADP + Orthophosphate + 3-Methylglutaconyl-CoA (R04138, EC 6.4.1.4). Catalysed by 3-methylcrotonyl-CoA carboxylase alpha subunit: B843_04470; 3-methylcrotonyl-CoA carboxylase beta subunit: B843_04465.
* Pyruvate <=> L-Alanine. L-Alanine + 2-Oxoglutarate <=> Pyruvate + L-Glutamate (R00258, EC 2.6.1.2). Catalysed by alanine-synthesizing transaminase: B843_11885.
* (6Z,9Z,12Z,15Z,18Z,21Z)-Tetracosahexaenoyl-CoA => (2E,6Z,9Z,12Z,15Z,18Z,21Z)-Tetracosaheptaenoyl-CoA. (6Z,9Z,12Z,15Z,18Z,21Z)-Tetracosahexaenoyl-CoA + Oxygen <=> (2E,6Z,9Z,12Z,15Z,18Z,21Z)-Tetracosaheptaenoyl-CoA + Hydrogen peroxide (R07934, EC 1.3.3.6). Catalysed by acyl-CoA oxidase: B843_03870.
* (6Z,9Z,12Z,15Z,18Z)-Tetracosapentaenoyl-CoA => (2E,6Z,9Z,12Z,15Z,18Z)-Tetracosahexaenoyl-CoA. (6Z,9Z,12Z,15Z,18Z)-Tetracosapentaenoyl-CoA + Oxygen <=> (2E,6Z,9Z,12Z,15Z,18Z)-Tetracosahexaenoyl-CoA + Hydrogen peroxide (R07950, EC 1.3.3.6). Catalysed by acyl-CoA oxidase: B843_03870.
* Anthraniloyl-CoA <=> 2-Methylquinolin-4-ol. Anthraniloyl-CoA + 2 Malonyl-CoA <=> 2-Methylquinolin-4-ol + 3 CO2 + 3 CoA (R12049, EC 2.3.1.-). Catalysed by acyl carrier protein: B843_09405.
* Indoleglycerol phosphate <=> Indole. Indoleglycerol phosphate <=> Indole + D-Glyceraldehyde 3-phosphate (R02340, EC 4.2.1.20). Catalysed by tryptophan synthase alpha chain: trpA; tryptophan synthase beta chain: B843_12805, B843_12830.
* Acetate <=> Acetyl-CoA. ATP + Acetate + CoA <=> AMP + Diphosphate + Acetyl-CoA (R00235, EC 6.2.1.1). Catalysed by acetyl-CoA synthetase: B843_04810.
* 5,10-Methylenetetrahydrofolate <=> 5-Methyltetrahydrofolate. 5-Methyltetrahydrofolate + NAD+ <=> 5,10-Methylenetetrahydrofolate + NADH + H+ (R07168, EC 1.5.1.54). Catalysed by methylenetetrahydrofolate reductase (NADH): B843_09025.
* 2-Oxo-3-hydroxy-4-phosphobutanoate <=> O-Phospho-4-hydroxy-L-threonine. O-Phospho-4-hydroxy-L-threonine + 2-Oxoglutarate <=> 2-Oxo-3-hydroxy-4-phosphobutanoate + L-Glutamate (R05085, EC 2.6.1.52). Catalysed by phosphoserine aminotransferase: B843_04170.
* O-Phospho-L-serine <=> N-[(2S)-2-Amino-2-carboxyethyl]-L-glutamate. O-Phospho-L-serine + L-Glutamate <=> N-[(2S)-2-Amino-2-carboxyethyl]-L-glutamate + Orthophosphate (R11705, EC 2.5.1.140). Catalysed by N-(2-amino-2-carboxyethyl)-L-glutamate synthase: B843_03725.
* Thiamin monophosphate <=> Thiamine. Thiamin monophosphate + H2O <=> Thiamine + Orthophosphate (R02135, EC 3.1.3.100). Catalysed by ribosome biogenesis GTPase / thiamine phosphate phosphatase: B843_03140.
* L-Threonine <=> 2-Oxobutanoate. L-Threonine <=> 2-Oxobutanoate + Ammonia (R00996, EC 4.3.1.19). Catalysed by threonine dehydratase: B843_08825.
* S-Adenosyl-L-homocysteine <=> S-Ribosyl-L-homocysteine. S-Adenosyl-L-homocysteine + H2O <=> S-Ribosyl-L-homocysteine + Adenine (R00194, EC 3.2.2.9). Catalysed by adenosylhomocysteine nucleosidase: B843_11855.
* Ammonia <=> L-Glutamine. ATP + L-Glutamate + Ammonia <=> ADP + Orthophosphate + L-Glutamine (R00253, EC 6.3.1.2). Catalysed by glutamine synthetase: B843_09210, B843_09290.
* (2R)-3-Sulfolactate <=> 3-Sulfopyruvate. (2R)-3-Sulfolactate + NAD+ <=> 3-Sulfopyruvate + NADH + H+ (R07136, EC 1.1.1.37). Catalysed by malate dehydrogenase: B843_09935.
* Propanoyl-CoA <=> Propenoyl-CoA. Propanoyl-CoA + Oxygen <=> Propenoyl-CoA + Hydrogen peroxide (R12356, EC 1.3.3.6). Catalysed by acyl-CoA oxidase: B843_03870.
* 3-Oxopropanoate <=> Acetyl-CoA. 3-Oxopropanoate + CoA + NAD+ <=> Acetyl-CoA + CO2 + NADH + H+ (R00705, EC 1.2.1.18, 1.2.1.27). Catalysed by malonate-semialdehyde dehydrogenase (acetylating) / methylmalonate-semialdehyde dehydrogenase: B843_00315.
* 3-Oxopropanoate <=> Acetyl-CoA. 3-Oxopropanoate + CoA + NADP+ <=> Acetyl-CoA + CO2 + NADPH + H+ (R00706, EC 1.2.1.18). Catalysed by malonate-semialdehyde dehydrogenase (acetylating) / methylmalonate-semialdehyde dehydrogenase: B843_00315.
* O-Phospho-L-homoserine <=> L-Threonine. O-Phospho-L-homoserine + H2O <=> L-Threonine + Orthophosphate (R01466, EC 4.2.3.1). Catalysed by threonine synthase: B843_09270.
* Ascorbate <=> L-Ascorbate 6-phosphate. Protein N(pi)-phospho-L-histidine + Ascorbate <=> Protein histidine + L-Ascorbate 6-phosphate (R07671, EC 2.7.1.194). Catalysed by ascorbate PTS system EIIA or EIIAB component: B843_12660; ascorbate PTS system EIIC component: ulaA (B843_12665).
* GTP <=> (8S)-3',8-Cyclo-7,8-dihydroguanosine 5'-triphosphate. GTP + S-Adenosyl-L-methionine + Reduced acceptor <=> (8S)-3',8-Cyclo-7,8-dihydroguanosine 5'-triphosphate + 5'-Deoxyadenosine + L-Methionine + Acceptor (R09394, EC 4.1.99.22). Catalysed by GTP 3',8-cyclase: moaA (B843_02365).
* (8S)-3',8-Cyclo-7,8-dihydroguanosine 5'-triphosphate <=> Precursor Z. (8S)-3',8-Cyclo-7,8-dihydroguanosine 5'-triphosphate + H2O <=> Precursor Z + Diphosphate (R11372, EC 4.6.1.17). Catalysed by cyclic pyranopterin monophosphate synthase: B843_02355.
* Adenylated molybdopterin <=> Molybdoenzyme molybdenum cofactor. Adenylated molybdopterin + Molybdate <=> Molybdoenzyme molybdenum cofactor + AMP + H2O (R09735, EC 2.10.1.1). Catalysed by molybdopterin molybdotransferase: B843_02360, B843_04600.
* 8-Amino-7-(carboxyamino)nonanoate <=> Dethiobiotin. 8-Amino-7-(carboxyamino)nonanoate + ATP <=> Dethiobiotin + ADP + Orthophosphate (R12934, EC 6.3.3.3). Catalysed by dethiobiotin synthetase: B843_06720, B843_06735.
* L-Glutamate + L-Cysteine <=> gamma-L-Glutamyl-L-cysteine. ATP + L-Glutamate + L-Cysteine <=> ADP + Orthophosphate + gamma-L-Glutamyl-L-cysteine (R00894, EC 6.3.2.2). Catalysed by glutamate---cysteine ligase / carboxylate-amine ligase: B843_11360.
* 1D-myo-Inositol 3-phosphate <=> myo-Inositol. 1D-myo-Inositol 3-phosphate + H2O <=> myo-Inositol + Orthophosphate (R01187, EC 3.1.3.25). Catalysed by myo-inositol-1(or 4)-monophosphatase: B843_07900, B843_08725.
* 1-Acyl-sn-glycerol 3-phosphate <=> Phosphatidate. Phosphatidate + CoA <=> 1-Acyl-sn-glycerol 3-phosphate + Acyl-CoA (R02241, EC 2.3.1.51). Catalysed by 1-acyl-sn-glycerol-3-phosphate acyltransferase: B843_09070.
* 1,2-Diacyl-sn-glycerol <=> Triacylglycerol. Triacylglycerol + CoA <=> 1,2-Diacyl-sn-glycerol + Acyl-CoA (R02251, EC 2.3.1.20). Catalysed by diacylglycerol O-acyltransferase / trehalose O-mycolyltransferase / mycolyltransferase Ag85: B843_07160, B843_10900, B843_10905.
* (S)-1-Pyrroline-5-carboxylate <=> L-Proline. L-Proline + NAD+ <=> (S)-1-Pyrroline-5-carboxylate + NADH + H+ (R01248, EC 1.5.1.2). Catalysed by pyrroline-5-carboxylate reductase: B843_01845.
* Phosphatidate <=> CDP-diacylglycerol. CTP + Phosphatidate <=> Diphosphate + CDP-diacylglycerol (R01799, EC 2.7.7.41). Catalysed by phosphatidate cytidylyltransferase: B843_08400.
* Fe-coproporphyrin III <=> Heme. Fe-coproporphyrin III + 2 S-Adenosyl-L-methionine <=> Heme + 2 CO2 + 2 5'-Deoxyadenosine + 2 L-Methionine (R12002, EC 1.3.98.6). Catalysed by AdoMet-dependent heme synthase: B843_05255.
* L-Arogenate <=> L-Phenylalanine. L-Arogenate <=> L-Phenylalanine + H2O + CO2 (R00691, EC 4.2.1.51). Catalysed by prephenate dehydratase: B843_12245.
* Nitrate <=> Nitrite. Nitrate + Hydroquinone <=> Nitrite + Quinone + H2O (R09497, EC 1.7.5.1). Catalysed by nitrate reductase / nitrite oxidoreductase, alpha subunit: narZ; nitrate reductase / nitrite oxidoreductase, beta subunit: narY; nitrate reductase gamma subunit: B843_02315.
* UDP-alpha-D-galactose <=> UDP-alpha-D-galactofuranose (R00505, EC 5.4.99.9). Catalysed by UDP-galactopyranose mutase: B843_12175.
* Hexadecanoic acid <=> Palmitoyl-CoA. ATP + Hexadecanoic acid + CoA <=> AMP + Palmitoyl-CoA + Diphosphate (R01280, EC 6.2.1.3). Catalysed by long-chain-fatty-acid---CoA ligase: B843_01805, B843_09570.
* D-Ribose 5-phosphate <=> 5-Phospho-alpha-D-ribose 1-diphosphate. ATP + D-Ribose 5-phosphate <=> AMP + 5-Phospho-alpha-D-ribose 1-diphosphate (R01049, EC 2.7.6.1). Catalysed by ribose-phosphate pyrophosphokinase: B843_04890.

Name of this pathway: Metabolic pathways - Corynebacterium vitaeruminis
KEGG pathway cvt01100
